gluconeogenesis III in an organism or community that the file does not name
Subsystem of B_wexlerae (DriesClose/Validation-PaRMMoSaHN), a genome-scale metabolic model of an organism or community that the file does not name. It holds 18 reactions and 9 genes.

1. 2-phospho-D-glycerate hydro-lyase (phosphoenolpyruvate-forming), EC 4.2.1.11
   2-Phospho-D-glycerate ⇌ H2O + Phosphoenolpyruvate  (cytosol)
   Genes: KMAKEL_01770 or KMAKEL_20325

2. D-Fructose-1,6-bisphosphate 1-phosphohydrolase, EC 3.1.3.11
   H2O + D-fructose-1,6-bisphosphate → Phosphate + D-fructose-6-phosphate  (cytosol)
   Genes: KMAKEL_03050

3. D-glucose-6-phosphate aldose-ketose-isomerase, EC 5.3.1.9
   D-glucose-6-phosphate ⇌ D-fructose-6-phosphate  (cytosol)
   Genes: KMAKEL_10555

4. beta-D-Glucose 6-phosphate ketol-isomerase, EC 5.3.1.9
   beta-D-Glucose 6-phosphate ⇌ D-fructose-6-phosphate  (cytosol)
   Genes: KMAKEL_10555

5. D-fructose-1,6-bisphosphate D-glyceraldehyde-3-phosphate-lyase (glycerone-phosphate-forming), EC 4.1.2.13, 4.1.2.7
   D-fructose-1,6-bisphosphate ⇌ Glycerone-phosphate + Glyceraldehyde3-phosphate  (cytosol)
   Genes: KMAKEL_03410

6. D-glyceraldehyde-3-phosphate aldose-ketose-isomerase, EC 5.3.1.1
   Glyceraldehyde3-phosphate ⇌ Glycerone-phosphate  (cytosol)
   Genes: KMAKEL_15715

7. Sedoheptulose 1,7-bisphosphate D-glyceraldehyde-3-phosphate-lyase, EC 4.1.2.13, 4.1.2.7
   Sedoheptulose 1,7-bisphosphate ⇌ Glycerone-phosphate + D-Erythrose4-phosphate  (cytosol)
   Genes: KMAKEL_03410

8. D-Fructose 1-phosphate D-glyceraldehyde-3-phosphate-lyase, EC 4.1.2.13, 4.1.2.7
   D-fructose-1-phosphate ⇌ Glycerone-phosphate + D-Glyceraldehyde  (cytosol)
   Genes: KMAKEL_03410

9. beta-D-fructose-1,6-bisphosphate D-glyceraldehyde-3-phosphate-lyase (glycerone-phosphate-forming), EC 4.1.2.13, 4.1.2.7
   1,6-di-O-phosphonato-beta-D-fructofuranose ⇌ Glycerone-phosphate + Glyceraldehyde3-phosphate  (cytosol)
   Genes: KMAKEL_03410

10. D-Glyceraldehyde-3-phosphate:NAD+ oxidoreductase(phosphorylating), EC 1.2.1.12
   Phosphate + NAD + Glyceraldehyde3-phosphate ⇌ H+ + NADH + 1,3-Bisphospho-D-glycerate  (cytosol)
   Genes: KMAKEL_15705

11. ATP:3-phospho-D-glycerate 1-phosphotransferase, EC 2.7.2.3
   ATP + 3-Phosphoglycerate ⇌ ADP + 1,3-Bisphospho-D-glycerate  (cytosol)
   Genes: KMAKEL_15710

12. 2,3-bisphospho-D-glycerate 2-phosphohydrolase, EC 5.4.2.11, 3.1.3.13
   H2O + DPG → Phosphate + 2 H+ + 3-Phosphoglycerate  (cytosol)

13. 2-Phospho-D-glycerate 2,3-phosphomutase, EC 5.4.2.12
   2-Phospho-D-glycerate ⇌ 3-Phosphoglycerate  (cytosol)
   Genes: KMAKEL_15750

14. alpha-D-Glucose 6-phosphate ketol-isomerase, EC 5.3.1.9
   D-glucose-6-phosphate ⇌ beta-D-Glucose 6-phosphate  (cytosol)
   Genes: KMAKEL_10555

15. 3-Phospho-D-erythronate hydro-lyase, EC 4.2.1.11
   3-Phospho-D-erythronate ⇌ H2O + Phosphoenol-4-deoxy-3-tetrulosonate  (cytosol)
   Genes: KMAKEL_01770 or KMAKEL_20325

16. alpha-D-Glucose 6-phosphate ketol-isomerase, EC 5.3.1.9
   6-O-phosphonato-alpha-D-glucopyranose ⇌ 6-O-phosphonato-beta-D-fructofuranose  (cytosol)
   Genes: KMAKEL_10555

17. beta-D-Fructose 1,6-bisphosphate 1-phosphohydrolase, EC 3.1.3.11
   H2O + 1,6-di-O-phosphonato-beta-D-fructofuranose → Phosphate + 6-O-phosphonato-beta-D-fructofuranose  (cytosol)
   Genes: KMAKEL_03050

18. Fructose-bisphosphatase, EC 3.1.3.11
   H2O + 1,6-di-O-phosphonato-beta-D-fructofuranose → Phosphate + D-fructose-6-phosphate  (cytosol)
   Genes: KMAKEL_03050